Xylene degradation in Gardnerella vaginalis (strain HMP9231)
Subsystem of Path2Models BMID000000142176, a genome-scale metabolic model of Gardnerella vaginalis (strain HMP9231). It holds 1 reaction and 1 gene.
The model assigns no subsystems; reactions are grouped by the KEGG pathway of their KEGG reaction, so a group may be only a fragment of its pathway. Arrows are two-way because the pipeline did not curate directions.

1. acetaldehyde:NAD+ oxidoreductase (CoA-acetylating), EC 1.2.1.10
   H(+) + NADH(2-) + acetyl-CoA(4-) <-> CoA + acetaldehyde + NAD(+)  (intracellular)
   Genes: HMPREF9231_0240
   KEGG R00228